# Lysine biosynthesis - Borreliella garinii BgVir
KEGG pathway bgb00300
Organism: Borreliella garinii BgVir (Prokaryotes > Bacteria > Spirochaetota > Borreliella)
The steps and any description are KEGG's general ones. This genome's genes are matched to them by orthology.
Class: Metabolism > Amino acid metabolism

## Reactions
- meso-2,6-Diaminoheptanedioate => UDP-N-acetylmuramoyl-L-alanyl-gamma-D-glutamyl-meso-2,6-diaminopimelate. ATP + UDP-N-acetylmuramoyl-L-alanyl-D-glutamate + meso-2,6-Diaminoheptanedioate <=> ADP + Orthophosphate + UDP-N-acetylmuramoyl-L-alanyl-gamma-D-glutamyl-meso-2,6-diaminopimelate (R02788, EC 6.3.2.13). Catalysed by UDP-N-acetylmuramoyl-L-alanyl-D-glutamate--2,6-diaminopimelate ligase: murE (KK9_0200).
- UDP-N-acetylmuramoyl-L-alanyl-gamma-D-glutamyl-meso-2,6-diaminopimelate => UDP-N-acetylmuramoyl-L-alanyl-D-glutamyl-6-carboxy-L-lysyl-D-alanyl-D-alanine. ATP + UDP-N-acetylmuramoyl-L-alanyl-gamma-D-glutamyl-meso-2,6-diaminopimelate + D-Alanyl-D-alanine <=> ADP + Orthophosphate + UDP-N-acetylmuramoyl-L-alanyl-D-glutamyl-6-carboxy-L-lysyl-D-alanyl-D-alanine (R04617, EC 6.3.2.10). Catalysed by UDP-N-acetylmuramoyl-tripeptide--D-alanyl-D-alanine ligase: murF (KK9_0310).
